Lysine degradation in an organism or community that the file does not name
Subsystem of Pseudomonas_E_sp__S36_bc31__testmultiplegenomes_RAST_fbamodel_SEED_model (TheMEMOLab/SalmonMicrobialGenomeAtlas_SMGA), a genome-scale metabolic model of an organism or community that the file does not name. It holds 8 reactions and 8 genes.
The model file names no subsystems; reactions are grouped by the subsystem or pathway that their identifiers have in BiGG, VMH, KEGG or MetaCyc, so a group may be only a fragment of its pathway.

1. L lysine carboxy lyase cadaverine forming, EC 4.1.1.18
   L-Lysine + H+ -> CO2 + Cadaverine  (cytosol_0)
   Genes: Pseudomonas_E_sp._S36_bc31__testmultiplegenomes.RAST.CDS.668

2. L-lysine,NADPH:oxygen oxidoreductase (6-hydroxylating), EC 1.14.13.59
   NADPH + O2 + L-Lysine -> H2O + NADP + N6-Hydroxy-L-lysine  (cytosol_0)
   Genes: Pseudomonas_E_sp._S36_bc31__testmultiplegenomes.RAST.CDS.2148

3. Acetyl-CoA:N6-hydroxy-L-lysine 6-acetyltransferase, EC 2.3.1.102
   Acetyl-CoA + N6-Hydroxy-L-lysine -> CoA + N6-Acetyl-N6-hydroxylysine  (cytosol_0)
   Genes: Pseudomonas_E_sp._S36_bc31__testmultiplegenomes.RAST.CDS.6251

4. 6-Amino-2-oxohexanoate cyclation
   2-Oxo-6-aminocaproate -> H2O + H+ + delta1-Piperideine-2-carboxylate  (cytosol_0)
   Genes: unknown gene

5. L-Pipecolate:oxygen 1,6-oxidoreductase, EC 1.5.3.7
   O2 + L-Pipecolate -> H2O2 + H+ + delta1-Piperideine-6-L-carboxylate  (cytosol_0)
   Genes: Pseudomonas_E_sp._S36_bc31__testmultiplegenomes.RAST.CDS.3551

6. L-Lysine:oxygen 2-oxidoreductase (decarboxylating), EC 1.13.12.2
   O2 + L-Lysine -> H2O + CO2 + 5-Aminopentanamide  (cytosol_0)
   Genes: Pseudomonas_E_sp._S36_bc31__testmultiplegenomes.RAST.CDS.4806 or Pseudomonas_E_sp._S36_bc31__testmultiplegenomes.RAST.CDS.4807

7. 5-Aminopentanamide amidohydrolase, EC 3.5.1.30
   H2O + 5-Aminopentanamide -> NH3 + 5-Aminopentanoate  (cytosol_0)
   Genes: Pseudomonas_E_sp._S36_bc31__testmultiplegenomes.RAST.CDS.4805

8. 5-Aminopentanoate:2-oxoglutarate aminotransferase, EC 2.6.1.48
   2-Oxoglutarate + 5-Aminopentanoate <-> L-Glutamate + 5-Oxopentanoate  (cytosol_0)
   Genes: Pseudomonas_E_sp._S36_bc31__testmultiplegenomes.RAST.CDS.3957